Transport, ABC system in an organism or community that the file does not name
Subsystem of 240612_draft_model (AzizBenA/iABA974_SoF1_GEM), a genome-scale metabolic model of an organism or community that the file does not name. It holds 27 reactions and 27 genes.
The model file names no subsystems; reactions are grouped by the subsystem or pathway that their identifiers have in BiGG, VMH, KEGG or MetaCyc, so a group may be only a fragment of its pathway.

1. GABA transport via ABC system  periplasm (4ABUTabcpp)
   4-Aminobutanoate [periplasm] + ATP [cytosol] + H2O [cytosol] -> 4-Aminobutanoate [cytosol] + ADP [cytosol] + H+ [cytosol] + Phosphate [cytosol]
   Genes: AAFOLC_02605

2. Cis 4 Hydroxy D proline transport via ABC system (4HPRODCabcpp)
   Cis 4 Hydroxy D proline [periplasm] + ATP [cytosol] + H2O [cytosol] -> Cis 4 Hydroxy D proline [cytosol] + ADP [cytosol] + H+ [cytosol] + Phosphate [cytosol]
   Genes: AAFOLC_18310

3. Trans 4 Hydroxy D proline transport via ABC system (4HPROLTabcpp)
   Trans 4 Hydroxy L proline [periplasm] + ATP [cytosol] + H2O [cytosol] -> Trans 4 Hydroxy L proline [cytosol] + ADP [cytosol] + H+ [cytosol] + Phosphate [cytosol]
   Genes: AAFOLC_18310

4. L Alaninylglutamate  LalaLglu  transport via ABC system  periplasm (ALAGLUabcpp)
   L-alanine-L-glutamate [periplasm] + ATP [cytosol] + H2O [cytosol] -> L-alanine-L-glutamate [cytosol] + ADP [cytosol] + H+ [cytosol] + Phosphate [cytosol]
   Genes: AAFOLC_10560 and AAFOLC_10570 and AAFOLC_17460

5. L Alaninylhistidine  Ala His  transport via ABC system  periplasm (ALAHISabcpp)
   L alaninylhistidine [periplasm] + ATP [cytosol] + H2O [cytosol] -> ADP [cytosol] + L alaninylhistidine [cytosol] + H+ [cytosol] + Phosphate [cytosol]
   Genes: AAFOLC_10560 and AAFOLC_10570 and AAFOLC_17460

6. L Alaninylleucine  Ala Leu  transport via ABC system  periplasm (ALALEUabcpp)
   L alaninylleucine [periplasm] + ATP [cytosol] + H2O [cytosol] -> ADP [cytosol] + L alaninylleucine [cytosol] + H+ [cytosol] + Phosphate [cytosol]
   Genes: AAFOLC_10560 and AAFOLC_10570 and AAFOLC_17460

7. L Alaninylthreonine  Ala thr  transport via ABC system  periplasm (ALATHRabcpp)
   L alaninylthreonine [periplasm] + ATP [cytosol] + H2O [cytosol] -> ADP [cytosol] + L alaninylthreonine [cytosol] + H+ [cytosol] + Phosphate [cytosol]
   Genes: AAFOLC_10560 and AAFOLC_10570 and AAFOLC_17460

8. L Alaninyltryptophan  Ala Trp  transport via ABC system  periplasm (ALATRPabcpp)
   L alaninyltryptophan [periplasm] + ATP [cytosol] + H2O [cytosol] -> ADP [cytosol] + L alaninyltryptophan [cytosol] + H+ [cytosol] + Phosphate [cytosol]
   Genes: AAFOLC_10560 and AAFOLC_10570 and AAFOLC_17460

9. Carnosine transport via ABC system  periplasm (CARNabcpp)
   ATP [cytosol] + L-Carnosine [periplasm] + H2O [cytosol] -> ADP [cytosol] + L-Carnosine [cytosol] + H+ [cytosol] + Phosphate [cytosol]
   Genes: AAFOLC_10560 and AAFOLC_10570 and AAFOLC_17460

10. D leucine transport via ABC system  periplasm (DLEUabcpp)
   ATP [cytosol] + H2O [cytosol] + D Leucine [periplasm] -> ADP [cytosol] + H+ [cytosol] + D Leucine [cytosol] + Phosphate [cytosol]

11. D Ornithine transport via ABC system  periplasm (DORNabcpp)
   ATP [cytosol] + H2O [cytosol] + D-Ornithine [periplasm] -> ADP [cytosol] + H+ [cytosol] + D-Ornithine [cytosol] + Phosphate [cytosol]
   Genes: AAFOLC_08160

12. D valine transport via ABC system  periplasm (DVALabcpp)
   ATP [cytosol] + H2O [cytosol] + D Valine [periplasm] -> ADP [cytosol] + H+ [cytosol] + Phosphate [cytosol] + D Valine [cytosol]
   Genes: AAFOLC_12280 and AAFOLC_13220 and AAFOLC_13235 and AAFOLC_13240 and AAFOLC_13250

13. L Glycinylglutamine  Gly Gln  transport via ABC system  periplasm (GLYGLNabcpp)
   ATP [cytosol] + L glycinylglutamine [periplasm] + H2O [cytosol] -> ADP [cytosol] + L glycinylglutamine [cytosol] + H+ [cytosol] + Phosphate [cytosol]
   Genes: AAFOLC_10560 and AAFOLC_10570 and AAFOLC_17460

14. L Glycinylglutamate  Gly Glu  transport via ABC system  periplasm (GLYGLUabcpp)
   ATP [cytosol] + L glycinylglutamate [periplasm] + H2O [cytosol] -> ADP [cytosol] + L glycinylglutamate [cytosol] + H+ [cytosol] + Phosphate [cytosol]
   Genes: AAFOLC_10560 and AAFOLC_10570 and AAFOLC_17460

15. L Glycinilglycine  Gly Gly  transport via ABC system  periplasm (GLYGLYabcpp)
   ATP [cytosol] + Glycylglycine [periplasm] + H2O [cytosol] -> ADP [cytosol] + Glycylglycine [cytosol] + H+ [cytosol] + Phosphate [cytosol]
   Genes: AAFOLC_10560 and AAFOLC_10570 and AAFOLC_17460

16. L Glycinylmethionine  Gly Met  transport via ABC system  periplasm (GLYMETabcpp)
   ATP [cytosol] + L Glycinylmethionine [periplasm] + H2O [cytosol] -> ADP [cytosol] + L Glycinylmethionine [cytosol] + H+ [cytosol] + Phosphate [cytosol]
   Genes: AAFOLC_10560 and AAFOLC_10570 and AAFOLC_17460

17. L Glycinilphenylalanin  Gly Phe  transport via ABC system  periplasm (GLYPHEabcpp)
   ATP [cytosol] + Glycylphenylalanine [periplasm] + H2O [cytosol] -> ADP [cytosol] + Glycylphenylalanine [cytosol] + H+ [cytosol] + Phosphate [cytosol]
   Genes: AAFOLC_10560 and AAFOLC_10570 and AAFOLC_17460

18. L Glycinylserine  Gly Ser  transport via ABC system  periplasm (GLYSERabcpp)
   ATP [cytosol] + L glycinylserine [periplasm] + H2O [cytosol] -> ADP [cytosol] + L glycinylserine [cytosol] + H+ [cytosol] + Phosphate [cytosol]
   Genes: AAFOLC_10560 and AAFOLC_10570 and AAFOLC_17460

19. L Histidinylglycine  His Gly  transport via ABC system  periplasm (HISGLYabcpp)
   ATP [cytosol] + H2O [cytosol] + L histidinylglycine [periplasm] -> ADP [cytosol] + H+ [cytosol] + L histidinylglycine [cytosol] + Phosphate [cytosol]
   Genes: AAFOLC_10560 and AAFOLC_10570 and AAFOLC_17460

20. L Histidinylhistidine  His His  transport via ABC system  periplasm (HISHISabcpp)
   ATP [cytosol] + H2O [cytosol] + L histidinylhistidine [periplasm] -> ADP [cytosol] + H+ [cytosol] + L histidinylhistidine [cytosol] + Phosphate [cytosol]
   Genes: AAFOLC_10560 and AAFOLC_10570 and AAFOLC_17460

21. L leucylleucine  leuleu  transport via ABC system  periplasm (LEULEUabcpp)
   ATP [cytosol] + H2O [cytosol] + Leucylleucine [periplasm] -> ADP [cytosol] + H+ [cytosol] + Leucylleucine [cytosol] + Phosphate [cytosol]
   Genes: AAFOLC_10560 and AAFOLC_10570 and AAFOLC_17460

22. Carbamoylputrescine transport via ABC system  periplasm (NCBMPTSabcpp)
   N-Carbamoylputrescine [periplasm] + ATP [cytosol] + H2O [cytosol] -> N-Carbamoylputrescine [cytosol] + ADP [cytosol] + H+ [cytosol] + Phosphate [cytosol]

23. Phenylacetaldehyde transport via ABC system  periplasm (PACALtabcpp)
   ATP [cytosol] + H2O [cytosol] + Phenylacetaldehyde [periplasm] -> ADP [cytosol] + H+ [cytosol] + Phenylacetaldehyde [cytosol] + Phosphate [cytosol]
   Genes: AAFOLC_18485

24. Phenyl ethylamine transport via ABC system  periplasm (PEAtabcpp)
   ATP [cytosol] + H2O [cytosol] + Phenethylamine [periplasm] -> ADP [cytosol] + H+ [cytosol] + Phenethylamine [cytosol] + Phosphate [cytosol]
   Genes: AAFOLC_18485

25. Siroheme transport via ABC system  periplasm to cytosol (SHEME2abcpp)
   ATP [cytosol] + H2O [cytosol] + Siroheme [periplasm] -> ADP [cytosol] + H+ [cytosol] + Phosphate [cytosol] + Siroheme [cytosol]
   Genes: AAFOLC_08385 and AAFOLC_17325 and AAFOLC_17330

26. Urea transport via ABC system (periplasm) (UREAabcpp)
   ATP [cytosol] + H2O [cytosol] + Urea [periplasm] -> ADP [cytosol] + H+ [cytosol] + Phosphate [cytosol] + Urea [cytosol]
   Genes: (AAFOLC_08785 and AAFOLC_11090) or (AAFOLC_17155 and AAFOLC_17160 and AAFOLC_17165 and AAFOLC_17170 and AAFOLC_17175)

27. Pentanesulfonate transport via ABC system  periplasm (pentso3abcpp)
   ATP [cytosol] + H2O [cytosol] + Pentanesulfonate [periplasm] -> ADP [cytosol] + H+ [cytosol] + Pentanesulfonate [cytosol] + Phosphate [cytosol]
   Genes: (AAFOLC_11255 and AAFOLC_13370) or (AAFOLC_01820 and AAFOLC_19670 and AAFOLC_19675)

Genes: AAFOLC_02605, AAFOLC_18310, AAFOLC_10560, AAFOLC_10570, AAFOLC_17460, AAFOLC_08160, AAFOLC_12280, AAFOLC_13220, AAFOLC_13235, AAFOLC_13240, AAFOLC_13250, AAFOLC_18485, AAFOLC_08385, AAFOLC_17325, AAFOLC_17330, AAFOLC_08785, AAFOLC_11090, AAFOLC_17155, AAFOLC_17160, AAFOLC_17165, AAFOLC_17170, AAFOLC_17175, AAFOLC_11255, AAFOLC_13370, AAFOLC_01820, AAFOLC_19670, AAFOLC_19675